Transport, Inner Membrane in Shigella sonnei Ss046 (genome 300269.12) (part 2 of 2)
Subsystem of BiGGr 300269_12, a genome-scale metabolic model of Shigella sonnei Ss046 (genome 300269.12). It holds 301 reactions and 251 genes.
The model file names no subsystems; reactions are grouped by the subsystem or pathway that their identifiers have in BiGG, VMH, KEGG or MetaCyc, so a group may be only a fragment of its pathway.

160. L-methionine R-oxide transport via ABC system (periplasm)
   ATP(4-) [cytosol] + H2O [cytosol] + L-methionine (R)-S-oxide [periplasm] -> ADP(3-) [cytosol] + hydron [cytosol] + L-methionine (R)-S-oxide [cytosol] + phosphate [cytosol]

161. methanesulfonate transport via ABC system (periplasm)
   ATP(4-) [cytosol] + H2O [cytosol] + methanesulfonate [periplasm] -> ADP(3-) [cytosol] + hydron [cytosol] + methanesulfonate [cytosol] + phosphate [cytosol]
   Genes: JJOIKOHH_00999 and JJOIKOHH_01003 and JJOIKOHH_01000

162. maltose transport via ABC system (periplasm), EC 3.6.3.19
   ATP(4-) [cytosol] + H2O [cytosol] + maltose [periplasm] -> ADP(3-) [cytosol] + hydron [cytosol] + maltose [cytosol] + phosphate [cytosol]
   Genes: JJOIKOHH_04588 and JJOIKOHH_04591 and JJOIKOHH_04587 and JJOIKOHH_04589

163. Mannose-6-phosphate transport via phosphate antiport (periplasm)
   alpha-D-mannose 6-phosphate(2-) [periplasm] + 2 phosphate [cytosol] -> alpha-D-mannose 6-phosphate(2-) [cytosol] + 2 phosphate [periplasm]
   Genes: JJOIKOHH_03934

164. 2-O-alpha-mannosyl-D-glycerate transport via PEP:Pyr PTS (periplasm)
   2-(alpha-D-mannosyl)-D-glycerate [periplasm] + phosphonatoenolpyruvate [cytosol] -> 2-O-(6-phospho-alpha-D-mannosyl)-D-glycerate [cytosol] + pyruvate [cytosol]
   Genes: JJOIKOHH_02741 and JJOIKOHH_00709 and JJOIKOHH_02742

165. Cobinamide transport via ABC system (uptake, periplasm), EC 3.6.3.33
   ATP(4-) [cytosol] + cobinamide [periplasm] + H2O [cytosol] -> ADP(3-) [cytosol] + cobinamide [cytosol] + hydron [cytosol] + phosphate [cytosol]
   Genes: JJOIKOHH_01560 and JJOIKOHH_00180 and JJOIKOHH_01562

166. mannitol transport via PEP:Pyr PTS (periplasm)
   D-mannitol [periplasm] + phosphonatoenolpyruvate [cytosol] -> D-mannitol 1-phosphate(2-) [cytosol] + pyruvate [cytosol]
   Genes: (JJOIKOHH_02741 and JJOIKOHH_04129 and JJOIKOHH_02742) or (JJOIKOHH_02741 and JJOIKOHH_03366 and JJOIKOHH_03365 and JJOIKOHH_02742) or (JJOIKOHH_02741 and JJOIKOHH_03105 and JJOIKOHH_03103 and JJOIKOHH_03104 and JJOIKOHH_02742)

167. NMN permease (periplasm)
   NMN(-) [periplasm] -> NMN(-) [cytosol]
   Genes: JJOIKOHH_00732

168. Pantothenate sodium symporter (periplasm)
   sodium(1+) [periplasm] + (R)-pantothenate [periplasm] -> sodium(1+) [cytosol] + (R)-pantothenate [cytosol]
   Genes: JJOIKOHH_03695

169. L-proline transport via ABC system (periplasm)
   ATP(4-) [cytosol] + H2O [cytosol] + L-proline [periplasm] -> ADP(3-) [cytosol] + hydron [cytosol] + phosphate [cytosol] + L-proline [cytosol]
   Genes: JJOIKOHH_03079 and JJOIKOHH_03080 and JJOIKOHH_03081

170. Na+/Proline-L symporter (periplasm)
   sodium(1+) [periplasm] + L-proline [periplasm] -> sodium(1+) [cytosol] + L-proline [cytosol]
   Genes: JJOIKOHH_01115

171. putrescine transport via ABC system (periplasm), EC 3.6.3.31
   ATP(4-) [cytosol] + H2O [cytosol] + 1,4-butanediammonium [periplasm] -> ADP(3-) [cytosol] + hydron [cytosol] + phosphate [cytosol] + 1,4-butanediammonium [cytosol]
   Genes: (JJOIKOHH_00893 and JJOIKOHH_00894 and JJOIKOHH_00896 and JJOIKOHH_00895) or (JJOIKOHH_01837 and JJOIKOHH_01834 and JJOIKOHH_01836 and JJOIKOHH_01833) or (JJOIKOHH_01224 and JJOIKOHH_01225 and JJOIKOHH_01223 and JJOIKOHH_01222)

172. Adenosylcobalamin transport via ABC system (periplasm)
   cobamamide [periplasm] + ATP(4-) [cytosol] + H2O [cytosol] -> cobamamide [cytosol] + ADP(3-) [cytosol] + hydron [cytosol] + phosphate [cytosol]
   Genes: JJOIKOHH_01562 and JJOIKOHH_00180 and JJOIKOHH_01560

173. L-carnitine transport via ABC system (periplasm)
   ATP(4-) [cytosol] + (R)-carnitine [periplasm] + H2O [cytosol] -> ADP(3-) [cytosol] + (R)-carnitine [cytosol] + hydron [cytosol] + phosphate [cytosol]
   Genes: JJOIKOHH_03081 and JJOIKOHH_03079 and JJOIKOHH_03080

174. crotonobetaine transport via ABC system (periplasm)
   ATP(4-) [cytosol] + (E)-4-(trimethylammonio)but-2-enoate [periplasm] + H2O [cytosol] -> ADP(3-) [cytosol] + (E)-4-(trimethylammonio)but-2-enoate [cytosol] + hydron [cytosol] + phosphate [cytosol]
   Genes: JJOIKOHH_03080 and JJOIKOHH_03079 and JJOIKOHH_03081

175. D-ribose transport via ABC system (periplasm), EC 3.6.3.17
   ATP(4-) [cytosol] + H2O [cytosol] + D-ribofuranose [periplasm] -> ADP(3-) [cytosol] + hydron [cytosol] + phosphate [cytosol] + D-ribofuranose [cytosol]
   Genes: (JJOIKOHH_04806 and JJOIKOHH_04804 and JJOIKOHH_04805 and JJOIKOHH_04807) or (JJOIKOHH_04268 and JJOIKOHH_04270 and JJOIKOHH_04267 and JJOIKOHH_04266)

176. Glycerol-3-phosphate : phosphate antiporter (periplasm)
   sn-glycerol 3-phosphate(2-) [periplasm] + phosphate [cytosol] -> sn-glycerol 3-phosphate(2-) [cytosol] + phosphate [periplasm]
   Genes: JJOIKOHH_02516

177. glycolate transport via sodium symport (periplasm)
   glycolate [periplasm] + sodium(1+) [periplasm] -> glycolate [cytosol] + sodium(1+) [cytosol]
   Genes: JJOIKOHH_04631

178. glycerol transport via channel (periplasm)
   glycerol [cytosol] <-> glycerol [periplasm]
   Genes: JJOIKOHH_04463

179. H2O transport via diffusion (periplasm)
   H2O [periplasm] <-> H2O [cytosol]
   Genes: JJOIKOHH_00915

180. L-glutamine transport via ABC system (periplasm), EC 3.6.3.21
   ATP(4-) [cytosol] + L-glutamine [periplasm] + H2O [cytosol] -> ADP(3-) [cytosol] + L-glutamine [cytosol] + hydron [cytosol] + phosphate [cytosol]
   Genes: JJOIKOHH_00841 and JJOIKOHH_00839 and JJOIKOHH_00840

181. L-glutamate transport via ABC system (periplasm), EC 3.6.3.21
   ATP(4-) [cytosol] + L-glutamate(1-) [periplasm] + H2O [cytosol] -> ADP(3-) [cytosol] + L-glutamate(1-) [cytosol] + hydron [cytosol] + phosphate [cytosol]
   Genes: JJOIKOHH_00636 and JJOIKOHH_00638 and JJOIKOHH_00637 and JJOIKOHH_00635

182. L-histidine transport via ABC system (periplasm), EC 3.6.3.21
   ATP(4-) [cytosol] + H2O [cytosol] + L-histidine zwitterion [periplasm] -> ADP(3-) [cytosol] + hydron [cytosol] + L-histidine zwitterion [cytosol] + phosphate [cytosol]
   Genes: JJOIKOHH_02583 and JJOIKOHH_02582 and JJOIKOHH_02584 and JJOIKOHH_02585

183. Na+/glutamate symport (periplasm)
   L-glutamate(1-) [periplasm] + sodium(1+) [periplasm] -> L-glutamate(1-) [cytosol] + sodium(1+) [cytosol]
   Genes: JJOIKOHH_04073

184. Glyceraldehyde facilitated diffusion (periplasm)
   D-glyceraldehyde [periplasm] <-> D-glyceraldehyde [cytosol]
   Genes: JJOIKOHH_04463

185. D-glucose transport via PEP:Pyr PTS (periplasm)
   D-glucopyranose [periplasm] + phosphonatoenolpyruvate [cytosol] -> D-glucopyranose 6-phosphate(2-) [cytosol] + pyruvate [cytosol]
   Genes: (JJOIKOHH_01654 and JJOIKOHH_02741 and JJOIKOHH_02743 and JJOIKOHH_02742) or (JJOIKOHH_01202 and JJOIKOHH_02742 and JJOIKOHH_02741 and JJOIKOHH_02743) or (JJOIKOHH_01447 and JJOIKOHH_02741 and JJOIKOHH_01448 and JJOIKOHH_01449 and JJOIKOHH_02742)

186. Urea transport via facilitate diffusion (periplasm)
   carbamimidic acid [periplasm] <-> carbamimidic acid [cytosol]
   Genes: JJOIKOHH_04463

187. sn-Glycerol 3-phosphate transport via ABC system (periplasm), EC 3.6.3.20
   ATP(4-) [cytosol] + sn-glycerol 3-phosphate(2-) [periplasm] + H2O [cytosol] -> ADP(3-) [cytosol] + sn-glycerol 3-phosphate(2-) [cytosol] + hydron [cytosol] + phosphate [cytosol]
   Genes: JJOIKOHH_04008 and JJOIKOHH_04007 and JJOIKOHH_04009 and JJOIKOHH_04006

188. D-galactose transport via ABC system (periplasm), EC 3.6.3.17
   ATP(4-) [cytosol] + alpha-D-galactose [periplasm] + H2O [cytosol] -> ADP(3-) [cytosol] + alpha-D-galactose [cytosol] + hydron [cytosol] + phosphate [cytosol]
   Genes: (JJOIKOHH_02407 and JJOIKOHH_02408 and JJOIKOHH_02409) or (JJOIKOHH_04804 and JJOIKOHH_04806 and JJOIKOHH_04805 and JJOIKOHH_04807)

189. arsenite efflux via ATP hydrolysis (periplasm), EC 3.6.3.16
   arsenite(3-) [cytosol] + ATP(4-) [cytosol] + H2O [cytosol] -> ADP(3-) [cytosol] + arsenite(3-) [periplasm] + hydron [cytosol] + phosphate [cytosol]
   Genes: JJOIKOHH_04056

190. cellobiose transport via PEP:Pyr PTS
   cellobiose [extracellular space] + phosphonatoenolpyruvate [cytosol] -> 6-phosphonato-beta-D-glucosyl-(1->4)-D-glucose(2-) [cytosol] + pyruvate [cytosol]
   Genes: (JJOIKOHH_03117 and JJOIKOHH_02742 and JJOIKOHH_02741) or (JJOIKOHH_02742 and JJOIKOHH_01530 and JJOIKOHH_01531 and JJOIKOHH_01532 and JJOIKOHH_02741)

191. D-mannose transport via PEP:Pyr PTS (periplasm)
   D-mannopyranose [periplasm] + phosphonatoenolpyruvate [cytosol] -> alpha-D-mannose 6-phosphate(2-) [cytosol] + pyruvate [cytosol]
   Genes: JJOIKOHH_01447 and JJOIKOHH_01448 and JJOIKOHH_01449 and JJOIKOHH_02742 and JJOIKOHH_02741

192. maltose transport via PEP:Pyr PTS (periplasm)
   maltose [periplasm] + phosphonatoenolpyruvate [cytosol] -> alpha-maltose 6'-phosphate(2-) [cytosol] + pyruvate [cytosol]
   Genes: JJOIKOHH_01654 and JJOIKOHH_02743 and JJOIKOHH_02741 and JJOIKOHH_02742

193. D-cysteine uptake via ABC system (periplasm)
   ATP(4-) [cytosol] + D-cysteine zwitterion [periplasm] + H2O [cytosol] -> ADP(3-) [cytosol] + D-cysteine zwitterion [cytosol] + hydron [cytosol] + phosphate [cytosol]

194. D-glucose transport via ABC system (periplasm), EC 3.6.3.17
   ATP(4-) [cytosol] + D-glucopyranose [periplasm] + H2O [cytosol] -> ADP(3-) [cytosol] + D-glucopyranose [cytosol] + hydron [cytosol] + phosphate [cytosol]
   Genes: JJOIKOHH_02408 and JJOIKOHH_02407 and JJOIKOHH_02409

195. O-Acetyl-L-serine export via facilitated transport
   O-acetyl-L-serine [cytosol] -> O-acetyl-L-serine [periplasm]
   Genes: JJOIKOHH_02959

196. sn-glycerol-3-phosphoglycerol transport via ABC system (periplasm)
   ATP(4-) [cytosol] + sn-glycero-3-phosphoglycerol(1-) [periplasm] + H2O [cytosol] -> ADP(3-) [cytosol] + sn-glycero-3-phosphoglycerol(1-) [cytosol] + hydron [cytosol] + phosphate [cytosol]
   Genes: JJOIKOHH_04006 and JJOIKOHH_04007 and JJOIKOHH_04009 and JJOIKOHH_04008

197. sn-glycerol-3-phosphoethanolamine transport via ABC system (periplasm)
   ATP(4-) [cytosol] + 1-(sn-glycero-3-O-phosphonato)-1D-myo-inositol [periplasm] + H2O [cytosol] -> ADP(3-) [cytosol] + 1-(sn-glycero-3-O-phosphonato)-1D-myo-inositol [cytosol] + hydron [cytosol] + phosphate [cytosol]
   Genes: JJOIKOHH_04006 and JJOIKOHH_04007 and JJOIKOHH_04009 and JJOIKOHH_04008

198. sn-glycerol-3-phosphoserine transport via ABC system (periplasm)
   ATP(4-) [cytosol] + sn-glycero-3-phosphoserine(1-) [periplasm] + H2O [cytosol] -> ADP(3-) [cytosol] + sn-glycero-3-phosphoserine(1-) [cytosol] + hydron [cytosol] + phosphate [cytosol]
   Genes: JJOIKOHH_04006 and JJOIKOHH_04007 and JJOIKOHH_04009 and JJOIKOHH_04008

199. phosphatidate transport via ABC system (n-C16:0, periplasm)
   ATP(4-) [cytosol] + H2O [cytosol] + 1,2-dihexadecanoyl-sn-glycerol-3-phosphate(2-) [cytosol] -> ADP(3-) [cytosol] + hydron [cytosol] + 1,2-dihexadecanoyl-sn-glycerol-3-phosphate(2-) [periplasm] + phosphate [cytosol]
   Genes: JJOIKOHH_00979

200. D-alanyl-D-alanine (DalaDala) transport via ABC system (periplasm)
   D-alanyl-D-alanine zwitterion [periplasm] + ATP(4-) [cytosol] + H2O [cytosol] -> ADP(3-) [cytosol] + D-alanyl-D-alanine zwitterion [cytosol] + hydron [cytosol] + phosphate [cytosol]
   Genes: (JJOIKOHH_04170 and JJOIKOHH_04172 and JJOIKOHH_04171 and JJOIKOHH_04174 and JJOIKOHH_04173) or (JJOIKOHH_01767 and JJOIKOHH_01768 and JJOIKOHH_01771 and JJOIKOHH_01769 and JJOIKOHH_01770)

201. sn-glycerol-3-phosphoethanolamine transport via ABC system (periplasm)
   ATP(4-) [cytosol] + glycerophosphatidylethanolamine [periplasm] + H2O [cytosol] -> ADP(3-) [cytosol] + glycerophosphatidylethanolamine [cytosol] + hydron [cytosol] + phosphate [cytosol]
   Genes: JJOIKOHH_04006 and JJOIKOHH_04007 and JJOIKOHH_04009 and JJOIKOHH_04008

202. sn-glycerol-3-phosphocholine transport via ABC system (periplasm)
   ATP(4-) [cytosol] + choline alfoscerate [periplasm] + H2O [cytosol] -> ADP(3-) [cytosol] + choline alfoscerate [cytosol] + hydron [cytosol] + phosphate [cytosol]
   Genes: JJOIKOHH_04006 and JJOIKOHH_04007 and JJOIKOHH_04009 and JJOIKOHH_04008

203. 1,2 diacylglycerol transport via flipping (periplasm to cytoplasm, n-C14:1)
   1,2-di-(7Z-tetradecenoyl)-sn-glycerol [periplasm] -> 1,2-di-(7Z-tetradecenoyl)-sn-glycerol [cytosol]

204. L-Prolinylglycine (Pro-Gly) transport via ABC system (periplasm)
   ATP(4-) [cytosol] + H2O [cytosol] + L-prolinylglycine zwitterion [periplasm] -> ADP(3-) [cytosol] + hydron [cytosol] + phosphate [cytosol] + L-prolinylglycine zwitterion [cytosol]
   Genes: JJOIKOHH_04170 and JJOIKOHH_04172 and JJOIKOHH_04174 and JJOIKOHH_04173 and JJOIKOHH_04171

205. Fructose transport via PEP:Pyr PTS (f6p generating) (periplasm)
   beta-D-fructofuranose [periplasm] + phosphonatoenolpyruvate [cytosol] -> beta-D-fructofuranose 6-phosphate(2-) [cytosol] + pyruvate [cytosol]
   Genes: JJOIKOHH_01448 and JJOIKOHH_01449 and JJOIKOHH_02742 and JJOIKOHH_01447 and JJOIKOHH_02741

206. Glucose-6-phosphate transport via phosphate antiport (periplasm)
   D-glucopyranose 6-phosphate(2-) [periplasm] + 2 phosphate [cytosol] -> D-glucopyranose 6-phosphate(2-) [cytosol] + 2 phosphate [periplasm]
   Genes: JJOIKOHH_03934

207. (S)-Propane-1,2-diol facilitated transport (periplasm)
   (S)-propane-1,2-diol [periplasm] <-> (S)-propane-1,2-diol [cytosol]

208. D-glucosamine transport via PEP:Pyr PTS (periplasm)
   2-ammonio-2-deoxy-D-glucopyranose [periplasm] + phosphonatoenolpyruvate [cytosol] -> alpha-D-glucosamine 6-phosphate(1-) [cytosol] + pyruvate [cytosol]
   Genes: JJOIKOHH_02741 and JJOIKOHH_02742 and JJOIKOHH_01447 and JJOIKOHH_01449 and JJOIKOHH_01448

209. (R)-Propane-1,2-diol facilitated transport (periplasm)
   (R)-propane-1,2-diol [periplasm] <-> (R)-propane-1,2-diol [cytosol]

210. KDO(2)-lipid IV A transport via ABC system (periplasm)
   ATP(4-) [cytosol] + H2O [cytosol] + (KDO)2-lipid IVA(6-) [cytosol] -> ADP(3-) [cytosol] + hydron [cytosol] + (KDO)2-lipid IVA(6-) [periplasm] + phosphate [cytosol]
   Genes: JJOIKOHH_00979

211. Fructose-6-phosphate transport via phosphate antiport (periplasm)
   beta-D-fructofuranose 6-phosphate(2-) [periplasm] + 2 phosphate [cytosol] -> beta-D-fructofuranose 6-phosphate(2-) [cytosol] + 2 phosphate [periplasm]
   Genes: JJOIKOHH_03934

212. propanal transport via channel (periplasm)
   propanal [cytosol] <-> propanal [periplasm]

213. D-Glucosamine 6-phosphate transport via phosphate antiport (periplasm)
   alpha-D-glucosamine 6-phosphate(1-) [periplasm] + 2 phosphate [cytosol] -> alpha-D-glucosamine 6-phosphate(1-) [cytosol] + 2 phosphate [periplasm]
   Genes: JJOIKOHH_03934

214. phosphatidylethanolamine transport via ABC system (n-C16:0, periplasm)
   ATP(4-) [cytosol] + H2O [cytosol] + 1,2-dihexadecanoyl-sn-glycero-3-phosphoethanolamine zwitterion [cytosol] -> ADP(3-) [cytosol] + hydron [cytosol] + 1,2-dihexadecanoyl-sn-glycero-3-phosphoethanolamine zwitterion [periplasm] + phosphate [cytosol]
   Genes: JJOIKOHH_00979

215. 1,2 diacylglycerol transport via flipping (periplasm to cytoplasm, n-C14:0)
   1,2 ditetradecanoylglycerol [periplasm] -> 1,2 ditetradecanoylglycerol [cytosol]

216. 1,2 diacylglycerol transport via flipping (periplasm to cytoplasm, n-C16:0)
   1,2-dipalmitoyl-sn-glycerol [periplasm] -> 1,2-dipalmitoyl-sn-glycerol [cytosol]

217. 1,2 diacylglycerol transport via flipping (periplasm to cytoplasm, n-C18:0)
   1,2-dioctadecanoyl-sn-glycerol [periplasm] -> 1,2-dioctadecanoyl-sn-glycerol [cytosol]

218. phosphatidate transport via ABC system (n-C14:0, periplasm)
   ATP(4-) [cytosol] + H2O [cytosol] + 1,2-dimyrsitoylphosphatidate(2-) [cytosol] -> ADP(3-) [cytosol] + hydron [cytosol] + 1,2-dimyrsitoylphosphatidate(2-) [periplasm] + phosphate [cytosol]
   Genes: JJOIKOHH_00979

219. 1,2 diacylglycerol transport via flipping (periplasm to cytoplasm, n-C12:0)
   1,2-dilauroyl-sn-glycerol [periplasm] -> 1,2-dilauroyl-sn-glycerol [cytosol]

220. 2-Acyl-sn-glycero-3-phosphoethanolamine (n-C14:0) transporter via facilitated diffusion (periplasm)
   PE(0:0/14:0) [periplasm] -> PE(0:0/14:0) [cytosol]
   Genes: JJOIKOHH_03264

221. 2-Acyl-sn-glycero-3-phosphoethanolamine (n-C16:0) transporter via facilitated diffusion (periplasm)
   2-hexadecanoyl-sn-glycero-3-phosphoethanolamine zwitterion [periplasm] -> 2-hexadecanoyl-sn-glycero-3-phosphoethanolamine zwitterion [cytosol]
   Genes: JJOIKOHH_03264

222. 2-Acyl-sn-glycero-3-phosphoethanolamine (n-C18:0) transporter via facilitated diffusion (periplasm)
   2-octadecanoyl-sn-glycero-3-phosphoethanolamine [periplasm] -> 2-octadecanoyl-sn-glycero-3-phosphoethanolamine [cytosol]
   Genes: JJOIKOHH_03264

223. phosphatidylethanolamine transport via ABC system (n-C18:0, periplasm)
   ATP(4-) [cytosol] + H2O [cytosol] + 1,2-distearoylphosphatidylethanolamine zwitterion [cytosol] -> ADP(3-) [cytosol] + hydron [cytosol] + 1,2-distearoylphosphatidylethanolamine zwitterion [periplasm] + phosphate [cytosol]
   Genes: JJOIKOHH_00979

224. L-Cysteinylglycine (Cys-Gly) transport via ABC system (periplasm)
   ATP(4-) [cytosol] + L-cysteinylglycine zwitterion [periplasm] + H2O [cytosol] -> ADP(3-) [cytosol] + L-cysteinylglycine zwitterion [cytosol] + hydron [cytosol] + phosphate [cytosol]
   Genes: JJOIKOHH_04170 and JJOIKOHH_04172 and JJOIKOHH_04171 and JJOIKOHH_04174 and JJOIKOHH_04173

225. 1,2 diacylglycerol transport via flipping (periplasm to cytoplasm, n-C16:1)
   1,2-di-palmitoleoyl-2-sn-glycerol [periplasm] -> 1,2-di-palmitoleoyl-2-sn-glycerol [cytosol]

226. 1,2 diacylglycerol transport via flipping (periplasm to cytoplasm, n-C18:1)
   1,2-di-[(11Z)-octadecenoyl]glycerol [periplasm] -> 1,2-di-[(11Z)-octadecenoyl]glycerol [cytosol]

227. Na+/Propionate symporter (periplasm)
   sodium(1+) [periplasm] + propionate [periplasm] -> sodium(1+) [cytosol] + propionate [cytosol]
   Genes: JJOIKOHH_01115

228. D-xylonate reversible tranposrt (periplasm)
   D-xylonate [periplasm] <-> D-xylonate [cytosol]

229. 2-Deoxy-D-glucose transport via PEP:Pyr PTS (periplasm)
   2-deoxy-D-glucopyranose [periplasm] + phosphonatoenolpyruvate [cytosol] -> 2-deoxy-D-glucopyranose 6-phosphate(2-) [cytosol] + pyruvate [cytosol]
   Genes: JJOIKOHH_02741 and JJOIKOHH_01449 and JJOIKOHH_01447 and JJOIKOHH_02742 and JJOIKOHH_01448

230. arbutin transport via PEP:Pyr PTS (periplasm)
   hydroquinone O-beta-D-glucopyranoside [periplasm] + phosphonatoenolpyruvate [cytosol] -> arbutin 6-phosphate(2-) [cytosol] + pyruvate [cytosol]
   Genes: (JJOIKOHH_04258 and JJOIKOHH_02742 and JJOIKOHH_02741) or (JJOIKOHH_03117 and JJOIKOHH_02742 and JJOIKOHH_02741)

231. pyridoxal import
   pyridoxal [periplasm] -> pyridoxal [cytosol]

232. pyridoxine import
   pyridoxine [periplasm] -> pyridoxine [cytosol]

233. pyridoxamine import
   pyridoxaminium(1+) [periplasm] -> pyridoxaminium(1+) [cytosol]

234. chitobiose transport via PEP:Pyr PTS (periplasm)
   N,N'-diacetylchitobiose [periplasm] + phosphonatoenolpyruvate [cytosol] -> diacetylchitobiose-6'-phosphate(2-) [cytosol] + pyruvate [cytosol]
   Genes: JJOIKOHH_01530 and JJOIKOHH_01531 and JJOIKOHH_01532 and JJOIKOHH_02741 and JJOIKOHH_02742

235. F- efflux transport
   fluoride [cytosol] -> fluoride [periplasm]
   Genes: JJOIKOHH_00607

236. Quinate transport (periplasm)
   (-)-quinic acid [periplasm] <-> (-)-quinic acid [cytosol]

237. sn-Glycerol 2-phosphate transport via ABC system (periplasm)
   ATP(4-) [cytosol] + glycerol 2-phosphate(2-) [periplasm] + H2O [cytosol] -> ADP(3-) [cytosol] + glycerol 2-phosphate(2-) [cytosol] + hydron [cytosol] + phosphate [cytosol]
   Genes: JJOIKOHH_04006 and JJOIKOHH_04009 and JJOIKOHH_04007 and JJOIKOHH_04008

238. cystine efflux transport
   L-cystine [cytosol] -> L-cystine [periplasm]
   Genes: JJOIKOHH_04487

239. pseudouridine transport via permease
   pseudouridine [periplasm] -> pseudouridine [cytosol]
   Genes: JJOIKOHH_02423

240. Methane Transport(periplasm)
   methane [cytosol] -> methane [periplasm]

241. copper transport out via permease (no H+)
   copper(1+) [cytosol] -> copper(1+) [periplasm]
   Genes: JJOIKOHH_03730 or JJOIKOHH_00473 or JJOIKOHH_01953 or JJOIKOHH_00553 or JJOIKOHH_04738 or JJOIKOHH_03354 or JJOIKOHH_00838

242. CO2 transporter via diffusion (periplasm)
   CO2 [periplasm] <-> CO2 [cytosol]
   Genes: none (spontaneous)

243. acetaldehyde reversible transport (periplasm)
   acetaldehyde [periplasm] <-> acetaldehyde [cytosol]
   Genes: none (spontaneous)

244. formaldehyde transport via diffusion (periplasm)
   formaldehyde [periplasm] <-> formaldehyde [cytosol]
   Genes: none (spontaneous)

245. h2s transport (periplasm)
   hydrogen sulfide [cytosol] -> hydrogen sulfide [periplasm]
   Genes: none (spontaneous)

246. hydrogen transport diffusion (periplasm)
   dihydrogen [periplasm] <-> dihydrogen [cytosol]
   Genes: none (spontaneous)

247. Methanol reversible transport via diffusion (periplasm)
   methanol [periplasm] <-> methanol [cytosol]
   Genes: none (spontaneous)

248. ethanol reversible transport via diffusion (periplasm)
   ethanol [periplasm] <-> ethanol [cytosol]
   Genes: none (spontaneous)

249. Dimethyl sulfoxide transport via diffusion (periplasm)
   dimethyl sulfoxide [periplasm] <-> dimethyl sulfoxide [cytosol]
   Genes: none (spontaneous)

250. D-xylose transport via ABC system (periplasm)
   ATP(4-) [cytosol] + H2O [cytosol] + D-xylopyranose [periplasm] -> ADP(3-) [cytosol] + hydron [cytosol] + phosphate [cytosol] + D-xylopyranose [cytosol]
   Genes: GAP

251. D-allose transport via ABC system (periplasm)
   aldehydo-D-allose [periplasm] + ATP(4-) [cytosol] + H2O [cytosol] -> ADP(3-) [cytosol] + aldehydo-D-allose [cytosol] + hydron [cytosol] + phosphate [cytosol]
   Genes: GAP

252. Na+/myo-inositol symporter (periplasm)
   myo-inositol [periplasm] + sodium(1+) [periplasm] -> myo-inositol [cytosol] + sodium(1+) [cytosol]
   Genes: GAP

253. Galactitol transport via PEP:Pyr PTS (periplasm)
   galactitol [periplasm] + phosphonatoenolpyruvate [cytosol] -> galactitol 1-phosphate(2-) [cytosol] + pyruvate [cytosol]
   Genes: GAP

254. Na+/ 2,3-Dioxo-L-gulonate symport (periplasm)
   2,3-diketogulonate [periplasm] + sodium(1+) [periplasm] -> 2,3-diketogulonate [cytosol] + sodium(1+) [cytosol]
   Genes: GAP

255. 2,3-dihydroxypropane 1-sulfonate transporter
   3-sulfopropanediol(1-) [cytosol] -> 3-sulfopropanediol(1-) [periplasm]
   Genes: GAP

256. sulfoquinovose transporter
   6-sulfo-alpha-D-quinovose(1-) [periplasm] -> 6-sulfo-alpha-D-quinovose(1-) [cytosol]
   Genes: GAP

257. methylpshophonic acid abc transporter
   ATP(4-) [cytosol] + H2O [cytosol] + methylphosphonate(1-) [periplasm] -> ADP(3-) [cytosol] + hydron [cytosol] + methylphosphonate(1-) [cytosol] + phosphate [cytosol]
   Genes: GAP

258. L-valine transport via ABC system (periplasm)
   ATP(4-) [cytosol] + H2O [cytosol] + L-valine zwitterion [periplasm] -> ADP(3-) [cytosol] + hydron [cytosol] + phosphate [cytosol] + L-valine zwitterion [cytosol]
   Genes: JJOIKOHH_04013 and JJOIKOHH_04012 and JJOIKOHH_04016 and JJOIKOHH_04011 and JJOIKOHH_04010

259. L-valine transport out via proton antiport (periplasm)
   hydron [periplasm] + L-valine zwitterion [cytosol] -> hydron [cytosol] + L-valine zwitterion [periplasm]
   Genes: (JJOIKOHH_03084 and JJOIKOHH_03083) or JJOIKOHH_04716

260. L-valine reversible transport via proton symport (periplasm)
   hydron [periplasm] + L-valine zwitterion [periplasm] -> hydron [cytosol] + L-valine zwitterion [cytosol]
   Genes: JJOIKOHH_00397

261. L-alanine transport via ABC system (periplasm)
   L-alanine [periplasm] + ATP(4-) [cytosol] + H2O [cytosol] -> ADP(3-) [cytosol] + L-alanine [cytosol] + hydron [cytosol] + phosphate [cytosol]
   Genes: JJOIKOHH_04010 and JJOIKOHH_04012 and JJOIKOHH_04011 and JJOIKOHH_04016 and JJOIKOHH_04013

262. L-alanine export via facilited diffusion
   L-alanine [cytosol] -> L-alanine [periplasm]
   Genes: JJOIKOHH_03072

263. L-alanine transport in via sodium symport (periplasm)
   L-alanine [periplasm] + sodium(1+) [periplasm] -> L-alanine [cytosol] + sodium(1+) [cytosol]
   Genes: JJOIKOHH_00006

264. L-alanine transport in via proton symport (periplasm)
   L-alanine [periplasm] + hydron [periplasm] -> L-alanine [cytosol] + hydron [cytosol]
   Genes: JJOIKOHH_04788 or JJOIKOHH_04694

265. L-cysteine uptake via ABC system (periplasm), EC 3.6.3.21
   ATP(4-) [cytosol] + L-cysteine zwitterion [periplasm] + H2O [cytosol] -> ADP(3-) [cytosol] + L-cysteine zwitterion [cytosol] + hydron [cytosol] + phosphate [cytosol]
   Genes: JJOIKOHH_01287 and JJOIKOHH_01284 and JJOIKOHH_01288

266. L-cysteine export via ABC system (cytoplasm to periplasm), EC 3.6.3.21
   ATP(4-) [cytosol] + L-cysteine zwitterion [cytosol] + H2O [cytosol] -> ADP(3-) [cytosol] + L-cysteine zwitterion [periplasm] + hydron [cytosol] + phosphate [cytosol]
   Genes: JJOIKOHH_00948 and JJOIKOHH_00947

267. L-cysteine export via facilitated transport
   L-cysteine zwitterion [cytosol] -> L-cysteine zwitterion [periplasm]
   Genes: JJOIKOHH_02959

268. L-leucine transport via ABC system (periplasm)
   ATP(4-) [cytosol] + H2O [cytosol] + L-leucine zwitterion [periplasm] -> ADP(3-) [cytosol] + hydron [cytosol] + L-leucine zwitterion [cytosol] + phosphate [cytosol]
   Genes: (JJOIKOHH_04011 and JJOIKOHH_04016 and JJOIKOHH_04013 and JJOIKOHH_04010 and JJOIKOHH_04012) or (JJOIKOHH_04014 and JJOIKOHH_04012 and JJOIKOHH_04011 and JJOIKOHH_04013 and JJOIKOHH_04010)

269. L-leucine transport out via proton antiport (periplasm)
   hydron [periplasm] + L-leucine zwitterion [cytosol] -> hydron [cytosol] + L-leucine zwitterion [periplasm]
   Genes: JJOIKOHH_01470 or JJOIKOHH_04716

270. L-leucine reversible transport via proton symport (periplasm)
   hydron [periplasm] + L-leucine zwitterion [periplasm] -> hydron [cytosol] + L-leucine zwitterion [cytosol]
   Genes: JJOIKOHH_00397

271. L-methionine transport via ABC system (periplasm)
   ATP(4-) [cytosol] + H2O [cytosol] + L-methionine [periplasm] -> ADP(3-) [cytosol] + hydron [cytosol] + L-methionine [cytosol] + phosphate [cytosol]
   Genes: JJOIKOHH_00224 and JJOIKOHH_00223 and JJOIKOHH_00225

272. L-methionine tranport out via proton antiport (periplasm)
   hydron [periplasm] + L-methionine [cytosol] -> hydron [cytosol] + L-methionine [periplasm]
   Genes: JJOIKOHH_01470 or JJOIKOHH_04716

273. L-serine via sodium symport (periplasm)
   sodium(1+) [periplasm] + L-serine [periplasm] -> sodium(1+) [cytosol] + L-serine [cytosol]
   Genes: JJOIKOHH_03533

274. L-serine export via facilitated transport
   L-serine [cytosol] -> L-serine [periplasm]
   Genes: GAP

275. L-serine reversible transport via proton symport (periplasm)
   hydron [periplasm] + L-serine [periplasm] -> hydron [cytosol] + L-serine [cytosol]
   Genes: JJOIKOHH_03220 or JJOIKOHH_03567

276. L-isoleucine transport via ABC system (periplasm)
   ATP(4-) [cytosol] + H2O [cytosol] + L-isoleucine zwitterion [periplasm] -> ADP(3-) [cytosol] + hydron [cytosol] + L-isoleucine zwitterion [cytosol] + phosphate [cytosol]
   Genes: JJOIKOHH_04012 and JJOIKOHH_04011 and JJOIKOHH_04016 and JJOIKOHH_04013 and JJOIKOHH_04010

277. L-isoleucine transport out via proton antiport (periplasm)
   hydron [periplasm] + L-isoleucine zwitterion [cytosol] -> hydron [cytosol] + L-isoleucine zwitterion [periplasm]
   Genes: JJOIKOHH_04716

278. L-isoleucine reversible transport via proton symport (periplasm)
   hydron [periplasm] + L-isoleucine zwitterion [periplasm] -> hydron [cytosol] + L-isoleucine zwitterion [cytosol]
   Genes: JJOIKOHH_00397

279. spermidine transport via ABC system (periplasm), EC 3.6.3.31
   ATP(4-) [cytosol] + H2O [cytosol] + spermidine(3+) [periplasm] -> ADP(3-) [cytosol] + hydron [cytosol] + phosphate [cytosol] + spermidine(3+) [cytosol]
   Genes: (JJOIKOHH_01222 and JJOIKOHH_01224 and JJOIKOHH_01223 and JJOIKOHH_01225) or (JJOIKOHH_01833 and JJOIKOHH_01834 and JJOIKOHH_01836 and JJOIKOHH_01837)

280. spermidine transport out via proton antiport (periplasm)
   hydron [periplasm] + spermidine(3+) [cytosol] -> hydron [cytosol] + spermidine(3+) [periplasm]
   Genes: JJOIKOHH_01678 and JJOIKOHH_01679

281. Reduced glutathione via ABC system (periplasm)
   ATP(4-) [cytosol] + glutathionate(1-) [periplasm] + H2O [cytosol] -> ADP(3-) [cytosol] + glutathionate(1-) [cytosol] + hydron [cytosol] + phosphate [cytosol]
   Genes: JJOIKOHH_00864 and JJOIKOHH_00863 and JJOIKOHH_00862 and JJOIKOHH_00865

282. glutathione export via ABC system (cytoplasm to periplasm)
   ATP(4-) [cytosol] + glutathionate(1-) [cytosol] + H2O [cytosol] -> ADP(3-) [cytosol] + glutathionate(1-) [periplasm] + hydron [cytosol] + phosphate [cytosol]
   Genes: JJOIKOHH_00947 and JJOIKOHH_00948

283. beta-alanine transport in via proton symport (periplasm)
   beta-alanine [periplasm] + hydron [periplasm] -> beta-alanine [cytosol] + hydron [cytosol]
   Genes: JJOIKOHH_04788

284. D-alanine transport in via proton symport (periplasm)
   D-alanine [periplasm] + hydron [periplasm] -> D-alanine [cytosol] + hydron [cytosol]
   Genes: JJOIKOHH_04788

285. L-galactonate transport via proton symport (periplasm)
   L-galactonate [periplasm] + hydron [periplasm] -> L-galactonate [cytosol] + hydron [cytosol]
   Genes: JJOIKOHH_04903

286. thymine transport out via proton antiport (periplasm)
   hydron [periplasm] + thymine [cytosol] -> hydron [cytosol] + thymine [periplasm]

287. ethanolamine transport in via proton symport
   ethanolaminium(1+) [periplasm] + hydron [periplasm] -> ethanolaminium(1+) [cytosol] + hydron [cytosol]

288. L-alanyl-L-glutamate transport in via proton symport (periplasm)
   L-alanyl-L-glutamate(1-) [periplasm] + hydron [periplasm] -> L-alanyl-L-glutamate(1-) [cytosol] + hydron [cytosol]
   Genes: JJOIKOHH_01641 or JJOIKOHH_04049 or JJOIKOHH_04694 or JJOIKOHH_00686

289. L-alanyl-D-glutamate transport in via proton symport (periplasm)
   L-alanyl-D-glutamate(1-) [periplasm] + hydron [periplasm] -> L-alanyl-D-glutamate(1-) [cytosol] + hydron [cytosol]
   Genes: JJOIKOHH_00686 or JJOIKOHH_01641 or JJOIKOHH_04049 or JJOIKOHH_04694

290. Biotin transport via proton symport (periplasm)
   biotinate [periplasm] + hydron [periplasm] -> biotinate [cytosol] + hydron [cytosol]

291. D-tartrate transport via proton symport (3 H) (periplasm)
   3 hydron [periplasm] + D-tartrate(2-) [periplasm] -> 3 hydron [cytosol] + D-tartrate(2-) [cytosol]
   Genes: JJOIKOHH_04687

292. quorum signal AI-2 exporter
   (2R,4S)-2-methyltetrahydrofuran-2,3,3,4-tetrol [cytosol] -> (2R,4S)-2-methyltetrahydrofuran-2,3,3,4-tetrol [periplasm]
   Genes: JJOIKOHH_01677

293. autoinducer-2 ABC transporter
   ATP(4-) [cytosol] + H2O [cytosol] + (2R,4S)-2-methyltetrahydrofuran-2,3,3,4-tetrol [periplasm] -> ADP(3-) [cytosol] + hydron [cytosol] + (2R,4S)-2-methyltetrahydrofuran-2,3,3,4-tetrol [cytosol] + phosphate [cytosol]
   Genes: GAP

294. 4-hydroxybenzoate transport out via antiporter
   4-hydroxybenzoate [cytosol] + hydron [periplasm] -> 4-hydroxybenzoate [periplasm] + hydron [cytosol]
   Genes: JJOIKOHH_03678 and JJOIKOHH_03679

295. uric acid transporter
   hydron [periplasm] + 7H-purine-2,6,8-triol [periplasm] -> hydron [cytosol] + 7H-purine-2,6,8-triol [cytosol]
   Genes: JJOIKOHH_03317

296. uridine transport in via proton symport (periplasm)
   hydron [periplasm] + uridine [periplasm] -> hydron [cytosol] + uridine [cytosol]
   Genes: GAP

297. L-xylulose transport in via proton symport (periplasm)
   hydron [periplasm] + L-xylulose [periplasm] -> hydron [cytosol] + L-xylulose [cytosol]
   Genes: GAP

298. cytosine transport in via proton symport (periplasm)
   cytosine [periplasm] + hydron [periplasm] -> cytosine [cytosol] + hydron [cytosol]
   Genes: GAP

299. Cyanate transport via proton symport (periplasm)
   cyanate [periplasm] + hydron [periplasm] -> cyanate [cytosol] + hydron [cytosol]
   Genes: GAP

300. S-methylmethionine permease (periplasm)
   hydron [periplasm] + S-methyl-L-methionine [periplasm] -> hydron [cytosol] + S-methyl-L-methionine [cytosol]
   Genes: GAP

301. cholate transport via proton antiport
   Cholate c [cytosol] + hydron [periplasm] -> Cholate c [periplasm] + hydron [cytosol]
   Genes: GAP